EMBL GEMs Anaeroglobus geminatus F0357: 4 hydroxyphenylacetate catabolism
Organism: Anaeroglobus geminatus F0357
4 reactions and 1 gene.
The model file names no subsystems; reactions are grouped by the subsystem or pathway that their identifiers have in BiGG, VMH, KEGG or MetaCyc, so a group may be only a fragment of its pathway.

1. 4 hydroxyphenylacetate 3 monooxygenase FADH2, EC 1.14.14.9
   Flavin adenine dinucleotide reduced + O2 + 4-Hydroxyphenylacetate => Flavin adenine dinucleotide oxidized + H2O + 3-4-Dihydroxyphenylacetate  (cytosol)

2. 3 4 dihydroxyphenylacetate 2 3 dioxygenase, EC 1.13.11.15
   O2 + 3-4-Dihydroxyphenylacetate => H+ + 2-Hydroxy-5-carboxymethylmuconate-Semialdehyde  (cytosol)

3. 4 carboxy 2 hydroxymuconate 6 semialdehyde dehydrogenase, EC 1.2.1.60
   H2O + Nicotinamide adenine dinucleotide + 2-Hydroxy-5-carboxymethylmuconate-Semialdehyde => 2 H+ + Nicotinamide adenine dinucleotide - reduced + 5-Carboxymethyl-2-hydroxymuconate  (cytosol)

4. 5 carboxy 2 oxohept 3 enedioate decarboxylation
   H+ + 5-Carboxy-2-oxohept-3-enedioate => CO2 + 2-Hydroxyhepta-2-4-dienedioate  (cytosol)
   Genes: WP_006789958.1